Cardiolipin Biosynthesis CL(13:0/a-21:0/i-24:0/a-25:0) (SMP0271369)

Organism: Mus musculus
Category: Metabolite Pathway / Metabolic

Summary
Cardiolipin (CL) is an important component of the inner mitochondrial membrane where it constitutes about 20% of the total lipid composition. It is essential for the optimal function of numerous enzymes that are involved in mitochondrial energy metabolism (Wikipedia). Cardiolipin biosynthesis occurs mainly in the mitochondria, but there also exists an alternative synthesis route for CDP-diacylglycerol that takes place in the endoplasmic reticulum. This second route may supplement this pathway. All membrane-localized enzymes are coloured dark green in the image. First, dihydroxyacetone phosphate (or glycerone phosphate) from glycolysis is used by the cytosolic enzyme glycerol-3-phosphate dehydrogenase [NAD(+)] to synthesize sn-glycerol 3-phosphate. Second, the mitochondrial outer membrane enzyme glycerol-3-phosphate acyltransferase esterifies an acyl-group to the sn-1 position of sn-glycerol 3-phosphate to form 1-acyl-sn-glycerol 3-phosphate (lysophosphatidic acid or LPA). Third, the enzyme 1-acyl-sn-glycerol-3-phosphate acyltransferase converts LPA into phosphatidic acid (PA or 1,2-diacyl-sn-glycerol 3-phosphate) by esterifying an acyl-group to the sn-2 position of the glycerol backbone. PA is then transferred to the inner mitochondrial membrane to continue cardiolipin synthesis. Fourth, magnesium-dependent phosphatidate cytidylyltransferase catalyzes the conversion of PA into CDP-diacylglycerol. Fifth, CDP-diacylglycerol--glycerol-3-phosphate 3-phosphatidyltransferase synthesizes phosphatidylglycerophosphate (PGP). Sixth, phosphatidylglycerophosphatase and protein-tyrosine phosphatase dephosphorylates PGP to form phosphatidylglycerol (PG). Last, cardiolipin synthase catalyzes the synthesis of cardiolipin by transferring a phosphatidyl group from a second CDP-diacylglycerol to PG. It requires a divalent metal cation cofactor.

Reactions among these elements
1. Dihydroxyacetone phosphate + NADH => Glycerol 3-phosphate + NAD; enzyme: Glycerol-3-phosphate dehydrogenase [NAD(+)], cytoplasmic (Gpd1)

Proteins
Glycerol-3-phosphate dehydrogenase [NAD(+)], cytoplasmic (Gpd1, P13707); Glycerol-3-phosphate dehydrogenase [NAD(+)], cytoplasmic (Gpd1, Q5DTS5); 1-Acyl-sn-glycerol-3-phosphate acyltransferase epsilon (Agpat5, Q9D1E8); 1-acyl-sn-glycerol-3-phosphate acyltransferase epsilon (Agpat5, Q8CGN6); Phosphatidate cytidylyltransferase 2 (Cds2, Q99L43); Phosphatidate cytidylyltransferase 2 (Cds2, Q6NSU1); CDP-diacylglycerol--glycerol-3-phosphate 3-phosphatidyltransferase, mitochondrial (Pgs1, Q8BHF7); CDP-diacylglycerol--glycerol-3-phosphate 3-phosphatidyltransferase, mitochondrial (Pgs1, Q8R4R7); Phosphatidylglycerophosphatase and protein-tyrosine phosphatase 1 (Ptpmt1, Q66GT5); Phosphatidylglycerophosphatase and protein-tyrosine phosphatase 1 (Ptpmt1, Q9D622); Glycerol-3-phosphate acyltransferase; Cardiolipin synthase

Genes in the diagram
Gpam, Crls1

Metabolites
Anteisoheneicosanoyl-CoA; CDP-DG(i-24:0/a-25:0); Coenzyme A; Cytidine monophosphate; Cytidine triphosphate; Dihydroxyacetone phosphate; Glycerol 3-phosphate; Hydrogen Ion; NAD; NADH; PG(16:0/16:0); Phosphate; Pyrophosphate; Tridecanoyl-CoA; Water

References
PMID 3027100, PMID 3755721, PMID 3015943, PMID 1721057, PMID 16682971, PMID 16141072